AGORA2 Enterococcus faecalis T1: genome-scale metabolic model of Enterococcus faecalis T1 (version 2.01)
AGORA2 reconstructs the metabolism of human-associated microbes: drafts from KBase/ModelSEED refined with the DEMETER pipeline (Heinken et al. 2023, PMID 36658342).

The model has 1587 reactions, 1511 metabolites and 1153 genes. Metabolites by compartment: cytosol 1337, extracellular space 174.

Subsystems (reactions, genes):
- Exchange/demand reaction: 186, 131
- Glycerophospholipid metabolism: 179, 65
- Transport, extracellular: 176, 196
- Fatty acid synthesis: 117, 7
- Nucleotide interconversion: 75, 57
- Cell wall biosynthesis: 67, 47
- Glycolysis/gluconeogenesis: 35, 68
- Xenobiotics metabolism: 35, 34
- Folate metabolism: 27, 31
- Pyruvate metabolism: 24, 46
- Ubiquinone and other terpenoid-quinone biosynthesis: 24, 12
- Arginine and proline metabolism: 24, 39
- Pentose phosphate pathway: 24, 33
- Purine catabolism: 23, 33
- Pyrimidine synthesis: 22, 18
- Fructose and mannose metabolism: 21, 32
- Pyrimidine catabolism: 20, 22
- Valine, leucine, and isoleucine metabolism: 19, 12
- Methionine and cysteine metabolism: 19, 33
- Peptide metabolism: 18, 2
- Flavonoid, isoflavonoid, and polyphenol metabolism: 18, 20
- Pentose and glucuronate interconversions: 17, 22
- Reactions with no subsystem: 16, 15
- Aminosugar metabolism: 14, 24
- Miscellaneous: 14, 23
- Starch and sucrose metabolism: 14, 24
- Phenylalanine metabolism: 14, 20
- NAD metabolism: 14, 17
- Galactose metabolism: 13, 27
- Glycine, serine, alanine, and threonine metabolism: 13, 18
- Vitamin B12 metabolism: 12, 2
- Lysine metabolism: 11, 16
- Inositol phosphate metabolism: 11, 15
- Purine synthesis: 11, 14
- Thiamine metabolism: 11, 20
- CoA synthesis: 10, 15
- Terpenoid backbone biosynthesis: 10, 11
- Propanoate metabolism: 9, 15
- Glutamate metabolism: 9, 12
- Tyrosine metabolism: 8, 15
- Alanine and aspartate metabolism: 8, 9
- Vitamin B2 metabolism: 8, 12
- Plant polysaccharide degradation: 7, 5
- Sphingolipid metabolism: 7, 13
- Heme synthesis: 7, 2
- Squalene and cholesterol synthesis: 7, 14
- Tryptophan metabolism: 6, 5
- Vitamin B6 metabolism: 6, 7
- Sulfur metabolism: 6, 15
- Drug metabolism: 6, 7
- Glutathione metabolism: 6, 8
- Urea cycle: 6, 8
- Glyoxylate and dicarboxylate metabolism: 5, 7
- Beta-alanine metabolism: 5, 11
- Fatty acid oxidation: 5, 10
- N-glycan degradation: 5, 9
- Ascorbate and aldarate metabolism: 5, 5
- Citric acid cycle: 5, 7
- Nucleotide sugar metabolism: 5, 10
- Cholesterol metabolism: 5, 6
- O-glycan degradation: 5, 6
- Selenoamino acid metabolism: 5, 10
- Butanoate metabolism: 4, 5
- Nucleotide salvage pathway: 4, 8
- Histidine metabolism: 4, 5
- Vitamin A metabolism: 4, 8
- Benzoate degradation: 3, 2
- Biotin metabolism: 3, 7
- ROS detoxification: 3, 6
- Others: 3, 6
- Zeatin biosynthesis: 2, 2
- Cyanoamino acid metabolism: 2, 3
- Aminobenzoate degradation: 2, 5
- Tropane, piperidine and pyridine alkaloid biosynthesis: 2, 1
- Atrazine degradation: 2, 4
- C5-branched dibasic acid metabolism: 2, 3
- Vitamin C metabolism: 2, 1
- Bile acid metabolism: 2, 5
- Geraniol degradation: 2, 4
- tRNA Charging: 2, 1
- Lipopolysaccharide biosynthesis: 2, 3
- Histone phosphorylation: 2, 4
- Limonene and pinene degradation: 2, 2
- Unassigned: 2, 8
- Taurine and hypotaurine metabolism: 2, 2
- Carbon fixation pathways in prokaryotes: 1, 1
- Caffeine metabolism: 1, 1
- Toluene degradation: 1, 1
- Nicotine degradation: 1, 1
- Heparan sulfate degradation: 1, 1
- Tetrahydrobiopterin metabolism: 1, 1
- Xylene degradation: 1, 1
- Glycosphingolipid metabolism: 1, 3
- Biosynthesis of siderophore group nonribosomal peptides: 1, 4
- Primary amine metabolism: 1, 2
- Chloroalkane and chloroalkene degradation: 1, 1
- Oxidative phosphorylation: 1, 2
- Lipoate metabolism: 1, 2
- CoA catabolism: 1, 1
- Bile acid synthesis: 1, 5